filtered-Reactions.tbl (DriesClose/Validation-PaRMMoSaHN): PWY-8148
Organism: an organism or community that the file does not name
6 reactions and 1 gene.

- ATP + NAD => H+ + ADP + NADP in the cytosol. ATP:NAD+ 2'-phosphotransferase (EC 2.7.1.23), encoded by BCPNCO_10660. KEGG R00104; MetaNetX MNXR101882.
- NAD + GTP => H+ + NADP + GDP in the cytosol. NAD kinase (GTP) (EC 2.7.1.23), encoded by BCPNCO_10660.
- NAD + dATP => H+ + NADP + dADP in the cytosol. NAD kinase (dATP) (EC 2.7.1.23), encoded by BCPNCO_10660.
- NAD + dGTP => H+ + NADP + dGDP in the cytosol. NAD kinase (dGTP) (EC 2.7.1.23), encoded by BCPNCO_10660.
- NAD + dCTP => H+ + NADP + dCDP in the cytosol. NAD kinase (dCTP) (EC 2.7.1.23), encoded by BCPNCO_10660.
- NAD + TTP => H+ + NADP + dTDP in the cytosol. NAD kinase (dTTP) (EC 2.7.1.23), encoded by BCPNCO_10660.